mbry_add_from_modelseeddrf_1 (xinlia/BuildGEM): Lysine degradation
Organism: an organism or community that the file does not name
5 reactions and 3 genes.
The model file names no subsystems; reactions are grouped by the subsystem or pathway that their identifiers have in BiGG, VMH, KEGG or MetaCyc, so a group may be only a fragment of its pathway.

reaction | equation | compartment | EC | gene rule | PMID
rxn00994_c0: Butanoyl-CoA:acetoacetate CoA-transferase | Butyrate + Acetoacetyl-CoA => Butyryl-CoA + Acetoacetate | cytosol | 2.8.3.9 | B1812_RS03940 or B1812_RS03945 | -
rxn02916_c0: 6-Amino-2-oxohexanoate cyclation | 2-Oxo-6-aminocaproate => H2O + H+ + delta1-Piperideine-2-carboxylate | cytosol | - | - | -
rxn00321_c0: L-Lysine 2,3-aminomutase | L-Lysine <=> L-beta-Lysine | cytosol | 5.4.3.2 | B1812_RS19595 | -
rxn01729_c0: glutarate-semialdehyde:NAD+ oxidoreductase | 5-Oxopentanoate + H2O + NAD <=> Glutarate + NADH + 2 H+ | cytosol | 1.2.1.20 | - | -
rxn02350_c0: 4-Trimethylammoniobutanal:NAD+ 1-oxidoreductase | 4-Trimethylammoniobutanal + H2O + NAD => gamma-butyrobetaine + NADH + 2 H+ | cytosol | 1.2.1.3, 1.2.1.47 | - | -

Genes: B1812_RS03940, B1812_RS03945, B1812_RS19595